Histidine metabolism in an organism or community that the file does not name
Subsystem of Aliivibrio_sp_A21_bc65_testmultiplegenomes (TheMEMOLab/SalmonMicrobialGenomeAtlas_SMGA), a genome-scale metabolic model of an organism or community that the file does not name. It holds 15 reactions and 14 genes.
The model file names no subsystems; reactions are grouped by the subsystem or pathway that their identifiers have in BiGG, VMH, KEGG or MetaCyc, so a group may be only a fragment of its pathway.

1. 1 5 phospho D ribosyl ATP diphosphate phospho alpha D ribosyl transferase, EC 2.4.2.17
   ATP + 5-Phospho-alpha-D-ribose 1-diphosphate -> H+ + Diphosphate + 1-(5-Phosphoribosyl)-ATP  (cytosol)
   Genes: Aliivibrio_sp._A21_bc65__testmultiplegenomes.RAST.CDS.1131

2. Phosphoribosyl ATP pyrophosphohydrolase, EC 3.6.1.31
   H2O + 1-(5-Phosphoribosyl)-ATP -> 2 H+ + Diphosphate + 1-(5-Phosphoribosyl)-AMP  (cytosol)
   Genes: Aliivibrio_sp._A21_bc65__testmultiplegenomes.RAST.CDS.1124

3. 1 5 phospho D ribosyl AMP 1 6 hydrolase, EC 3.5.4.19
   H2O + 1-(5-Phosphoribosyl)-AMP <-> 1-(5-Phosphoribosyl)-5-[(5-phosphoribosylamino)methylideneamino]imidazole-4-carboxamide  (cytosol)
   Genes: Aliivibrio_sp._A21_bc65__testmultiplegenomes.RAST.CDS.1124

4. N 5 Phospho D ribosylformimino 5 amino 1 5 phospho D ribosyl 4 imidazolecarboxamide ketol isomerase, EC 5.3.1.16
   H+ + 1-(5-Phosphoribosyl)-5-[(5-phosphoribosylamino)methylideneamino]imidazole-4-carboxamide <-> 5-[(5-phospho-1-deoxyribulos-1-ylamino)methylideneamino]-1-(5-phosphoribosyl)imidazole-4-carboxamide  (cytosol)
   Genes: Aliivibrio_sp._A21_bc65__testmultiplegenomes.RAST.CDS.1126

5. R04558, EC 2.4.2.-, 4.1.3.-, 4.3.2.10
   L-Glutamine + 5-[(5-phospho-1-deoxyribulos-1-ylamino)methylideneamino]-1-(5-phosphoribosyl)imidazole-4-carboxamide -> 2 H+ + L-Glutamate + D-erythro-1-(Imidazol-4-yl)glycerol 3-phosphate + 5-Amino-1-(5-Phospho-D-ribosyl)imidazole-4-carboxamide  (cytosol)
   Genes: Aliivibrio_sp._A21_bc65__testmultiplegenomes.RAST.CDS.1127 or Aliivibrio_sp._A21_bc65__testmultiplegenomes.RAST.CDS.1125

6. D erythro 1 Imidazol 4 ylglycerol 3 phosphate hydro lyase, EC 4.2.1.19
   D-erythro-1-(Imidazol-4-yl)glycerol 3-phosphate -> H2O + 3-(Imidazol-4-yl)-2-oxopropyl phosphate  (cytosol)
   Genes: Aliivibrio_sp._A21_bc65__testmultiplegenomes.RAST.CDS.1128

7. 5 Amino 2 oxopentanoate 2 oxoglutarate aminotransferase, EC 2.6.1.9
   2-Oxoglutarate + L-Histidinol phosphate <-> L-Glutamate + 3-(Imidazol-4-yl)-2-oxopropyl phosphate  (cytosol)
   Genes: Aliivibrio_sp._A21_bc65__testmultiplegenomes.RAST.CDS.1129

8. N Formimino L glutamate formiminohydrolase, EC 3.5.3.8
   L-Glutamate + Formamide -> H2O + N-Formimidoyl-L-glutamate  (cytosol)
   Genes: Aliivibrio_sp._A21_bc65__testmultiplegenomes.RAST.CDS.3025

9. 4 imidazolone 5 propanoate amidohydrolase, EC 3.5.2.7
   H2O + H+ + 4-Imidazolone-5-propanoate -> N-Formimidoyl-L-glutamate  (cytosol)
   Genes: Aliivibrio_sp._A21_bc65__testmultiplegenomes.RAST.CDS.3026

10. 4 5 Dihydro 4 oxo 5 imidazolepropanoate hydro lyase, EC 4.2.1.49
   H+ + 4-Imidazolone-5-propanoate <-> H2O + Urocanate  (cytosol)
   Genes: Aliivibrio_sp._A21_bc65__testmultiplegenomes.RAST.CDS.3023 or Aliivibrio_sp._A21_bc65__testmultiplegenomes.RAST.CDS.3024

11. L Histidinol phosphate phosphohydrolase, EC 3.1.3.15
   H2O + L-Histidinol phosphate -> Phosphate + L-Histidinol  (cytosol)
   Genes: Aliivibrio_sp._A21_bc65__testmultiplegenomes.RAST.CDS.1128

12. L Histidinol NAD plus oxidoreductase, EC 1.1.1.23
   Nicotinamide adenine dinucleotide + L-Histidinol <-> H+ + Nicotinamide adenine dinucleotide - reduced + histl_L  (cytosol)
   Genes: Aliivibrio_sp._A21_bc65__testmultiplegenomes.RAST.CDS.1130

13. L histidinal NAD plus oxidoreductase, EC 1.1.1.23
   H2O + Nicotinamide adenine dinucleotide + histl_L -> 2 H+ + Nicotinamide adenine dinucleotide - reduced + L-Histidine  (cytosol)
   Genes: Aliivibrio_sp._A21_bc65__testmultiplegenomes.RAST.CDS.1130

14. L histidine ammonia lyase urocanate forming, EC 4.3.1.3
   L-Histidine -> Ammonium + Urocanate  (cytosol)
   Genes: Aliivibrio_sp._A21_bc65__testmultiplegenomes.RAST.CDS.3022

15. Imidazole acetaldehyde NAD plus oxidoreductase, EC 1.2.1.3
   H2O + Nicotinamide adenine dinucleotide + Imidazole-4-acetaldehyde -> 2 H+ + Nicotinamide adenine dinucleotide - reduced + Imidazole-4-acetate  (cytosol)
   Genes: Aliivibrio_sp._A21_bc65__testmultiplegenomes.RAST.CDS.322